Exchange and demand reactions in Ligilactobacillus salivarius
Subsystem of Lactobacillus salivarius strain gul1 (Tjmoutinho/Lactobacillus), a genome-scale metabolic model of Ligilactobacillus salivarius. It holds 85 reactions.

Boundary reactions, extracellular, both ways: H+; L-methionine R-oxide; Pb; Glycine; L-alanylglycine; ala-L-Thr-L; ala-L-glu-L; Salicin; Cd2+; GLUM; D-Fructose; H2O; L-Glutamate; Na+; Cu2+; Glycerol-3-phosphate; D-Mannitol; Cys-Gly; NH3; Maltose; Glycerol; Gly-Met; Phosphate; L-Methionine; Zn2+; ala-L-asp-L; Sucrose; Dulcose; Gly-Phe; D-Serine; L-Serine; D-Methionine; N-Acetyl-D-glucosamine; Gly-Cys; Ursin; XAN; Gly-Gln; Riboflavin; Sorbitol; D-Alanine; Mg; L-Malate; D-Mannose; L-Lysine; Gly-Tyr; fe3; Mn2+; Co2+; L-Methionine S-oxide; Cl-; 2-Oxoglutarate; Hg2+; Ala-Leu; gly-asp-L; D-Glucose; TRHL; HYXN; gly-pro-L; Gly-Leu; BIOT; O2; gly-glu-L; Ala-Gln; Uracil; met-L-ala-L; gly-asn-L; K+; Ala-His; CELB; CO2; Spermidine; L-Isoleucine; Nicotinamide ribonucleotide; Folate; L-Tryptophan; Lanosterol; Ca2+; ocdca; Menaquinone 7; L-Valine; Heme; Sulfate; PAN; Thiamin.

Boundary reactions, cytosol, both ways: Biomass.